2-Oxocarboxylic acid metabolism - Maribacter sp. 1_2014MBL_MicDiv
KEGG pathway marm01210
Organism: Maribacter sp. 1_2014MBL_MicDiv (Prokaryotes > Bacteria > Bacteroidota > Maribacter)
Projected from a reference pathway through KEGG orthologs, so not all of it need apply to this organism.
Class: Pathway map

2-Oxocarboxylic acids, also called 2-oxo acids and alpha-keto acids, are the most elementary set of metabolites that includes pyruvate (2-oxopropanoate), 2-oxobutanoate, oxaloacetate (2-oxosuccinate) and 2-oxoglutarate. This diagram illustrates the architecture of chain extension and modification reaction modules for 2-oxocarboxylic acids. The chain extension module RM001 is a tricarboxylic pathway where acetyl-CoA derived carbon is used to extend the chain length by one. The chain modification modules RM002 (including RM032) and RM033, together with a reductive amination step (RC00006 or RC00036), generate basic and branched-chain amino acids, respectively. The modification module RM030 is used in the biosynthesis of glucosinolates, a class of plant secondary metabolites, for conversion to oxime followed by addition of thio-glucose moiety. Furthermore, the chain extension from 2-oxoadipate to 2-oxosuberate is followed by coenzyme B biosynthesis in methonogenic archaea.

## Valine/isoleucine biosynthesis, pyruvate => valine / 2-oxobutanoate => isoleucine (module M00019, complete in this genome)
Step 1: Pyruvate => (S)-2-Acetolactate. (S)-2-Acetolactate + CO2 <=> 2 Pyruvate (R00226, EC 2.2.1.6). Catalysed by acetolactate synthase I/II/III large subunit: YQ22_15885; acetolactate synthase I/III small subunit: YQ22_15895.
Step 2: (S)-2-Acetolactate <=> 3-Hydroxy-3-methyl-2-oxobutanoic acid (R05071, EC 1.1.1.86). Catalysed by ketol-acid reductoisomerase: YQ22_15900.
Step 3: 3-Hydroxy-3-methyl-2-oxobutanoic acid => (R)-2,3-Dihydroxy-3-methylbutanoate. (R)-2,3-Dihydroxy-3-methylbutanoate + NADP+ <=> 3-Hydroxy-3-methyl-2-oxobutanoic acid + NADPH + H+ (R04440, EC 1.1.1.86). Catalysed by ketol-acid reductoisomerase: YQ22_15900.
Alternative to steps 2-3: (S)-2-Acetolactate => (R)-2,3-Dihydroxy-3-methylbutanoate. (R)-2,3-Dihydroxy-3-methylbutanoate + NADP+ <=> (S)-2-Acetolactate + NADPH + H+ (R04439, EC 1.1.1.86). Catalysed by ketol-acid reductoisomerase: YQ22_15900.
Step 4: (R)-2,3-Dihydroxy-3-methylbutanoate => 3-Methyl-2-oxobutanoic acid. (R)-2,3-Dihydroxy-3-methylbutanoate <=> 3-Methyl-2-oxobutanoic acid + H2O (R04441, EC 4.2.1.9). Catalysed by dihydroxy-acid dehydratase: YQ22_15880.
Step 5: 3-Methyl-2-oxobutanoic acid <=> L-Valine. L-Valine + 2-Oxoglutarate <=> 3-Methyl-2-oxobutanoic acid + L-Glutamate (R01214, EC 2.6.1.42). Catalysed by branched-chain amino acid aminotransferase: YQ22_13175.
Step 6: New starting compound: 2-Oxobutanoate => (S)-2-Aceto-2-hydroxybutanoate. Pyruvate + 2-Oxobutanoate <=> (S)-2-Aceto-2-hydroxybutanoate + CO2 (R08648, EC 2.2.1.6). Catalysed by acetolactate synthase I/II/III large subunit: YQ22_15885; acetolactate synthase I/III small subunit: YQ22_15895.
Step 7: (S)-2-Aceto-2-hydroxybutanoate <=> (R)-3-Hydroxy-3-methyl-2-oxopentanoate (R05069, EC 1.1.1.86). Catalysed by ketol-acid reductoisomerase: YQ22_15900.
Step 8: (R)-3-Hydroxy-3-methyl-2-oxopentanoate => (R)-2,3-Dihydroxy-3-methylpentanoate. (R)-2,3-Dihydroxy-3-methylpentanoate + NADP+ <=> (R)-3-Hydroxy-3-methyl-2-oxopentanoate + NADPH + H+ (R05068, EC 1.1.1.86). Catalysed by ketol-acid reductoisomerase: YQ22_15900.
Step 9: (R)-2,3-Dihydroxy-3-methylpentanoate => (S)-3-Methyl-2-oxopentanoic acid. (R)-2,3-Dihydroxy-3-methylpentanoate <=> (S)-3-Methyl-2-oxopentanoic acid + H2O (R05070, EC 4.2.1.9). Catalysed by dihydroxy-acid dehydratase: YQ22_15880.
Step 10: (S)-3-Methyl-2-oxopentanoic acid <=> L-Isoleucine. L-Isoleucine + 2-Oxoglutarate <=> (S)-3-Methyl-2-oxopentanoic acid + L-Glutamate (R02199, EC 2.6.1.42). Catalysed by branched-chain amino acid aminotransferase: YQ22_13175.

## Citrate cycle, first carbon oxidation, oxaloacetate => 2-oxoglutarate (module M00010, complete in this genome)
Step 1: Oxaloacetate + Acetyl-CoA => Citrate. Citrate + CoA <=> Acetyl-CoA + H2O + Oxaloacetate (R00351, EC 2.3.3.1). Catalysed by citrate synthase: gltA (YQ22_11920).
Step 2: Citrate => Isocitrate. Citrate <=> cis-Aconitate + H2O (R01325, EC 4.2.1.3). Catalysed by aconitate hydratase 2 / 2-methylisocitrate dehydratase: YQ22_13875; aconitate hydratase A / 2-methylisocitrate dehydratase: YQ22_13880. Then: Isocitrate <=> cis-Aconitate + H2O (R01900, EC 4.2.1.3). Catalysed by aconitate hydratase 2 / 2-methylisocitrate dehydratase: YQ22_13875; aconitate hydratase A / 2-methylisocitrate dehydratase: YQ22_13880. Alternatively: Citrate <=> Isocitrate (R01324, EC 4.2.1.3). Catalysed by aconitate hydratase 2 / 2-methylisocitrate dehydratase: YQ22_13875; aconitate hydratase A / 2-methylisocitrate dehydratase: YQ22_13880.
Step 3: Isocitrate => 2-Oxoglutarate. Isocitrate + NADP+ <=> Oxalosuccinate + NADPH + H+ (R01899, EC 1.1.1.42). Catalysed by isocitrate dehydrogenase: YQ22_00070. Then: Oxalosuccinate <=> 2-Oxoglutarate + CO2 (R00268, EC 1.1.1.42). Catalysed by isocitrate dehydrogenase: YQ22_00070. Alternatively: Isocitrate + NADP+ <=> 2-Oxoglutarate + CO2 + NADPH + H+ (R00267, EC 1.1.1.42). Catalysed by isocitrate dehydrogenase: YQ22_00070.

## Isoleucine biosynthesis, pyruvate => 2-oxobutanoate (module M00535, complete in this genome)
Step 1: Pyruvate => (R)-2-Methylmalate. Acetyl-CoA + Pyruvate + H2O <=> (R)-2-Methylmalate + CoA (R07399, EC 2.3.3.21). Catalysed by (R)-citramalate synthase: YQ22_15945.
Step 2: (R)-2-Methylmalate => 2-Methylmaleate. (R)-2-Methylmalate <=> 2-Methylmaleate + H2O (R03896, EC 4.2.1.35). Catalysed by 3-isopropylmalate/(R)-2-methylmalate dehydratase large subunit: YQ22_15955; 3-isopropylmalate/(R)-2-methylmalate dehydratase small subunit: YQ22_15950.
Step 3: 2-Methylmaleate => D-erythro-3-Methylmalate. 2-Methylmaleate + H2O <=> D-erythro-3-Methylmalate (R03898, EC 4.2.1.35). Catalysed by 3-isopropylmalate/(R)-2-methylmalate dehydratase large subunit: YQ22_15955; 3-isopropylmalate/(R)-2-methylmalate dehydratase small subunit: YQ22_15950.
Step 4: D-erythro-3-Methylmalate => 2-Oxobutanoate. 2-Oxobutanoate + CO2 + NADH + H+ <=> D-erythro-3-Methylmalate + NAD+ (R00994, EC 1.1.1.85). Catalysed by 3-isopropylmalate dehydrogenase: YQ22_15935, YQ22_18445.

## Ornithine biosynthesis, glutamate => ornithine (module M00028, partly present)
Step 1: L-Glutamate => N-Acetyl-L-glutamate. Reaction R00259. No gene is listed for this step.
Step 2: N-Acetyl-L-glutamate => N-Acetyl-L-glutamate 5-phosphate. ATP + N-Acetyl-L-glutamate <=> ADP + N-Acetyl-L-glutamate 5-phosphate (R02649, EC 2.7.2.8). Catalysed by acetylglutamate kinase: YQ22_05890.
Step 3: N-Acetyl-L-glutamate 5-phosphate => N-Acetyl-L-glutamate 5-semialdehyde. N-Acetyl-L-glutamate 5-semialdehyde + Orthophosphate + NADP+ <=> N-Acetyl-L-glutamate 5-phosphate + NADPH + H+ (R03443, EC 1.2.1.38). Catalysed by N-acetyl-gamma-glutamyl-phosphate reductase: YQ22_05855.
Step 4: N-Acetyl-L-glutamate 5-semialdehyde => N-Acetylornithine. N-Acetylornithine + 2-Oxoglutarate <=> N-Acetyl-L-glutamate 5-semialdehyde + L-Glutamate (R02283, EC 2.6.1.11). Catalysed by acetylornithine/N-succinyldiaminopimelate aminotransferase: YQ22_05865, YQ22_14395.
Step 5: N-Acetylornithine => L-Ornithine. N-Acetylornithine + H2O <=> Acetate + L-Ornithine (R00669, EC 3.5.1.16). Catalysed by acetylornithine deacetylase: YQ22_05895.

## Leucine biosynthesis, 2-oxoisovalerate => 2-oxoisocaproate (module M00432, partly present)
Step 1: 3-Methyl-2-oxobutanoic acid + Acetyl-CoA => alpha-Isopropylmalate. Reaction R01213. No gene is listed for this step.
Step 2: alpha-Isopropylmalate => (2R,3S)-3-Isopropylmalate. alpha-Isopropylmalate <=> 2-Isopropylmaleate + H2O (R03968, EC 4.2.1.33). Catalysed by 3-isopropylmalate/(R)-2-methylmalate dehydratase large subunit: YQ22_15955; 3-isopropylmalate/(R)-2-methylmalate dehydratase small subunit: YQ22_15950. Then: (2R,3S)-3-Isopropylmalate <=> 2-Isopropylmaleate + H2O (R04001, EC 4.2.1.33). Catalysed by 3-isopropylmalate/(R)-2-methylmalate dehydratase large subunit: YQ22_15955; 3-isopropylmalate/(R)-2-methylmalate dehydratase small subunit: YQ22_15950.
Step 3: (2R,3S)-3-Isopropylmalate => 4-Methyl-2-oxopentanoate. (2R,3S)-3-Isopropylmalate + NAD+ <=> (2S)-2-Isopropyl-3-oxosuccinate + NADH + H+ (R04426, EC 1.1.1.85). Catalysed by 3-isopropylmalate dehydrogenase: YQ22_15935, YQ22_18445. Then: 4-Methyl-2-oxopentanoate + CO2 <=> (2S)-2-Isopropyl-3-oxosuccinate (R01652). Non-enzymatic.

## Further reactions
L-Aspartate => 4-Phospho-L-aspartate. ATP + L-Aspartate <=> ADP + 4-Phospho-L-aspartate (R00480, EC 2.7.2.4). Catalysed by aspartate kinase: YQ22_10070.
4-Phospho-L-aspartate => L-Aspartate 4-semialdehyde. L-Aspartate 4-semialdehyde + Orthophosphate + NADP+ <=> 4-Phospho-L-aspartate + NADPH + H+ (R02291, EC 1.2.1.11). Catalysed by aspartate-semialdehyde dehydrogenase: YQ22_07560.
Links 2-Oxoglutarate + L-Phenylalanine and L-Glutamate + Phenylpyruvate. L-Phenylalanine + 2-Oxoglutarate <=> Phenylpyruvate + L-Glutamate (R00694, EC 2.6.1.1). Catalysed by aspartate aminotransferase: YQ22_03515, YQ22_03830.
Links 2-Oxoglutarate + L-Tyrosine and L-Glutamate + 3-(4-Hydroxyphenyl)pyruvate. L-Tyrosine + 2-Oxoglutarate <=> 3-(4-Hydroxyphenyl)pyruvate + L-Glutamate (R00734, EC 2.6.1.1). Catalysed by aspartate aminotransferase: YQ22_03515, YQ22_03830.
2-Oxoglutarate => Succinyl-CoA. 2-Oxoglutarate + CoA + NAD+ <=> Succinyl-CoA + CO2 + NADH + H+ (R08549, EC 1.2.1.105). Catalysed by 2-oxoglutarate dehydrogenase E1 component: YQ22_10855; dihydrolipoyl dehydrogenase: YQ22_02710, YQ22_15735; 2-oxoglutarate dehydrogenase E2 component (dihydrolipoamide succinyltransferase): YQ22_03020, YQ22_10860.
2-Oxoadipate => Glutaryl-CoA. 2-Oxoadipate + CoA + NAD+ <=> Glutaryl-CoA + CO2 + NADH + H+ (R01933, EC 1.2.1.-). Catalysed by dihydrolipoyl dehydrogenase: YQ22_02710, YQ22_15735; 2-oxoglutarate dehydrogenase E2 component (dihydrolipoamide succinyltransferase): YQ22_03020, YQ22_10860.
Pyruvate => Acetyl-CoA. Pyruvate + CoA + NAD+ <=> Acetyl-CoA + CO2 + NADH + H+ (R00209, EC 1.2.1.104). Catalysed by pyruvate dehydrogenase E1 component subunit alpha: YQ22_04475; pyruvate dehydrogenase E1 component subunit beta: YQ22_04365; dihydrolipoyl dehydrogenase: YQ22_02710, YQ22_15735; pyruvate dehydrogenase E2 component (dihydrolipoyllysine-residue acetyltransferase): YQ22_04470.
3-Methyl-2-oxobutanoic acid => 2-Methylpropanoyl-CoA. 3-Methyl-2-oxobutanoic acid + CoA + NAD+ <=> 2-Methylpropanoyl-CoA + CO2 + NADH + H+ (R01210, EC 1.2.1.25). Catalysed by dihydrolipoyl dehydrogenase: YQ22_02710, YQ22_15735; 2-oxoisovalerate dehydrogenase E1 component: YQ22_18220.
2-Oxobutanoate <=> (S)-2-Aminobutanoate. (S)-2-Aminobutanoate + 2-Oxoglutarate <=> 2-Oxobutanoate + L-Glutamate (R10991, EC 2.6.1.42). Catalysed by branched-chain amino acid aminotransferase: YQ22_13175.
(S)-3-Methyl-2-oxopentanoic acid => (S)-2-Methylbutanoyl-CoA. (S)-3-Methyl-2-oxopentanoic acid + CoA + NAD+ <=> (S)-2-Methylbutanoyl-CoA + CO2 + NADH + H+ (R03171, EC 1.2.1.25). Catalysed by dihydrolipoyl dehydrogenase: YQ22_02710, YQ22_15735; 2-oxoisovalerate dehydrogenase E1 component: YQ22_18220.
Oxaloacetate <=> L-Aspartate. L-Aspartate + 2-Oxoglutarate <=> Oxaloacetate + L-Glutamate (R00355, EC 2.6.1.1). Catalysed by aspartate aminotransferase: YQ22_03515, YQ22_03830.
alpha-Isopropylmalate => (2R,3S)-3-Isopropylmalate. (2R,3S)-3-Isopropylmalate <=> alpha-Isopropylmalate (R10170, EC 4.2.1.33). Catalysed by 3-isopropylmalate/(R)-2-methylmalate dehydratase large subunit: YQ22_15955; 3-isopropylmalate/(R)-2-methylmalate dehydratase small subunit: YQ22_15950.
(2R,3S)-3-Isopropylmalate => 4-Methyl-2-oxopentanoate. (2R,3S)-3-Isopropylmalate + NAD+ <=> 4-Methyl-2-oxopentanoate + CO2 + NADH + H+ (R10052, EC 1.1.1.85). Catalysed by 3-isopropylmalate dehydrogenase: YQ22_15935, YQ22_18445.
4-Methyl-2-oxopentanoate <=> L-Leucine. L-Leucine + 2-Oxoglutarate <=> 4-Methyl-2-oxopentanoate + L-Glutamate (R01090, EC 2.6.1.42). Catalysed by branched-chain amino acid aminotransferase: YQ22_13175.
4-Methyl-2-oxopentanoate => 3-Methylbutanoyl-CoA. 4-Methyl-2-oxopentanoate + CoA + NAD+ <=> 3-Methylbutanoyl-CoA + CO2 + NADH + H+ (R01651, EC 1.2.1.25). Catalysed by dihydrolipoyl dehydrogenase: YQ22_02710, YQ22_15735; 2-oxoisovalerate dehydrogenase E1 component: YQ22_18220.
2-(2'-Methylthio)ethylmalic acid <=> 3-(2'-Methylthio)ethylmalic acid (R08620, EC 4.2.1.170). Catalysed by 3-isopropylmalate/(R)-2-methylmalate dehydratase large subunit: YQ22_15955.
Links 2-Oxo-5-methylthiopentanoic acid and Homomethionine. 2-Oxo-5-methylthiopentanoic acid + L-Amino acid <=> Homomethionine + 2-Oxo acid (R08622, EC 2.6.1.-). Catalysed by branched-chain amino acid aminotransferase: YQ22_13175.
2-(3'-Methylthio)propylmalic acid <=> 3-(3'-Methylthio)propylmalic acid (R08624, EC 4.2.1.170). Catalysed by 3-isopropylmalate/(R)-2-methylmalate dehydratase large subunit: YQ22_15955.
Links 2-Oxo-6-methylthiohexanoic acid and Dihomomethionine. 2-Oxo-6-methylthiohexanoic acid + L-Amino acid <=> Dihomomethionine + 2-Oxo acid (R08626, EC 2.6.1.-). Catalysed by branched-chain amino acid aminotransferase: YQ22_13175.
2-(4'-Methylthio)butylmalic acid <=> 3-(4'-Methylthio)butylmalic acid (R08628, EC 4.2.1.170). Catalysed by 3-isopropylmalate/(R)-2-methylmalate dehydratase large subunit: YQ22_15955.
2-(5'-Methylthio)pentylmalic acid <=> 3-(5'-Methylthio)pentylmalic acid (R08634, EC 4.2.1.170). Catalysed by 3-isopropylmalate/(R)-2-methylmalate dehydratase large subunit: YQ22_15955.
2-(6'-Methylthio)hexylmalic acid <=> 3-(6'-Methylthio)hexylmalic acid (R08641, EC 4.2.1.170). Catalysed by 3-isopropylmalate/(R)-2-methylmalate dehydratase large subunit: YQ22_15955.
2-(7'-Methylthio)heptylmalic acid <=> 3-(7'-Methylthio)heptylmalic acid (R08645, EC 4.2.1.170). Catalysed by 3-isopropylmalate/(R)-2-methylmalate dehydratase large subunit: YQ22_15955.

## Modules complete in this genome
Valine/isoleucine biosynthesis, pyruvate => valine / 2-oxobutanoate => isoleucine (M00019)
Citrate cycle, first carbon oxidation, oxaloacetate => 2-oxoglutarate (M00010)
Citrate cycle, second carbon oxidation, 2-oxoglutarate => oxaloacetate (M00011)
Isoleucine biosynthesis, pyruvate => 2-oxobutanoate (M00535)
Pyruvate oxidation, pyruvate => acetyl-CoA (M00307)
